Biosynthesis of secondary metabolites - Ornithinimicrobium pratense (part 2 of 2)
KEGG pathway serw01110
Organism: Ornithinimicrobium pratense (Prokaryotes > Bacteria > Actinomycetota > Ornithinimicrobium)
Projected from a reference pathway through KEGG orthologs, so not all of it need apply to this organism.

[Further reactions]
- Acetyl-CoA <=> Malonyl-CoA. ATP + Acetyl-CoA + HCO3- <=> ADP + Orthophosphate + Malonyl-CoA (R00742, EC 6.4.1.2). Catalysed by acetyl-CoA/propionyl-CoA/long-chain acyl-CoA carboxylase, biotin carboxylase, biotin carboxyl carrier protein: FY030_10630.
- Acetaldehyde <=> Acetate. Acetaldehyde + NAD+ + H2O <=> Acetate + NADH + H+ (R00710, EC 1.2.1.3). Catalysed by aldehyde dehydrogenase (NAD+): FY030_06990.
- Acetate <=> Acetyl-CoA. ATP + Acetate + CoA <=> AMP + Diphosphate + Acetyl-CoA (R00235, EC 6.2.1.1). Catalysed by acetyl-CoA synthetase: FY030_06925, acs (FY030_15280).
- cis-beta-D-Glucosyl-2-hydroxycinnamate <=> cis-2-Hydroxycinnamate. cis-beta-D-Glucosyl-2-hydroxycinnamate + H2O <=> cis-2-Hydroxycinnamate + D-Glucose (R04998, EC 3.2.1.21). Catalysed by beta-glucosidase: FY030_06850.
- Malonyl-CoA <=> Dodecanoyl-[acyl-carrier protein]. Malonyl-CoA + Acetyl-CoA <=> Dodecanoyl-[acyl-carrier protein] (R11671). Catalysed by 3-oxoacyl-[acyl-carrier protein] reductase: FY030_00080, FY030_08325, FY030_08345, FY030_12125, FY030_15415; [acyl-carrier-protein] S-malonyltransferase: FY030_09145.
- L-Aspartate <=> Oxaloacetate. L-Aspartate + 2-Oxoglutarate <=> Oxaloacetate + L-Glutamate (R00355, EC 2.6.1.1). Catalysed by aspartate aminotransferase: FY030_12045, FY030_13885.
- Phosphoenolpyruvate + Glycerone <=> Pyruvate + Glycerone phosphate (R01012, EC 2.7.1.121). Catalysed by phosphoenolpyruvate---glycerone phosphotransferase subunit DhaK: dhaK (FY030_09380).
- Pyruvate <=> Phosphoenolpyruvate. ATP + Pyruvate <=> ADP + Phosphoenolpyruvate (R00200, EC 2.7.1.40). Catalysed by pyruvate kinase: pyk (FY030_08610).
- Pyruvate <=> Acetyl-CoA. Pyruvate + CoA + NAD+ <=> Acetyl-CoA + CO2 + NADH + H+ (R00209, EC 1.2.1.104). Catalysed by pyruvate dehydrogenase E1 component: aceE (FY030_09130); dihydrolipoyl dehydrogenase: lpdA; pyruvate dehydrogenase E2 component (dihydrolipoyllysine-residue acetyltransferase): sucB (FY030_05380).
- Pyruvate <=> Acetyl-CoA. 2 Reduced ferredoxin + Acetyl-CoA + CO2 + 2 H+ <=> 2 Oxidized ferredoxin + Pyruvate + CoA (R01196, EC 1.2.7.11). Catalysed by 2-oxoglutarate/2-oxoacid ferredoxin oxidoreductase subunit beta: FY030_12335.
- Oxaloacetate <=> Phosphoenolpyruvate. GTP + Oxaloacetate <=> GDP + Phosphoenolpyruvate + CO2 (R00431, EC 4.1.1.32). Catalysed by phosphoenolpyruvate carboxykinase (GTP): FY030_13900.
- Oxaloacetate <=> Phosphoenolpyruvate. ITP + Oxaloacetate <=> IDP + Phosphoenolpyruvate + CO2 (R00726, EC 4.1.1.32). Catalysed by phosphoenolpyruvate carboxykinase (GTP): FY030_13900.
- Sinapyl alcohol <=> Syringyl lignin (R03919, EC 1.11.1.21). Catalysed by catalase-peroxidase: katG (FY030_13660).
- L-Tyrosine <=> 3-(4-Hydroxyphenyl)pyruvate. L-Tyrosine + 2-Oxoglutarate <=> 3-(4-Hydroxyphenyl)pyruvate + L-Glutamate (R00734, EC 2.6.1.1, 2.6.1.9). Catalysed by aspartate aminotransferase: FY030_12045, FY030_13885; histidinol-phosphate aminotransferase: hisC.
- Coniferyl alcohol <=> Guaiacyl lignin (R02596, EC 1.11.1.21). Catalysed by catalase-peroxidase: katG.
- 4-Coumaryl alcohol <=> p-Hydroxyphenyl lignin (R04007, EC 1.11.1.21). Catalysed by catalase-peroxidase: katG.
- all-trans-Neurosporene <=> beta-Zeacarotene (R04801, EC 5.5.1.19). Catalysed by lycopene beta-cyclase: FY030_00405.
- Isopentenyl diphosphate + Geranyl diphosphate <=> 2-cis,6-trans-Farnesyl diphosphate. Geranyl diphosphate + Isopentenyl diphosphate <=> 2-cis,6-trans-Farnesyl diphosphate + Diphosphate (R08528, EC 2.5.1.68). Catalysed by short-chain Z-isoprenyl diphosphate synthase: FY030_02675.
- Dimethylallyl diphosphate <=> tRNA containing 6-isopentenyladenosine. Dimethylallyl diphosphate + tRNA adenine <=> Diphosphate + tRNA containing 6-isopentenyladenosine (R01122, EC 2.5.1.75). Catalysed by tRNA dimethylallyltransferase: miaA (FY030_04265).
- Dimethylallyl diphosphate <=> 1-Hydroxy-2-methyl-2-butenyl 4-diphosphate. Dimethylallyl diphosphate + 2 Oxidized ferredoxin + H2O <=> 1-Hydroxy-2-methyl-2-butenyl 4-diphosphate + 2 Reduced ferredoxin + 2 H+ (R08210, EC 1.17.7.4). Catalysed by 4-hydroxy-3-methylbut-2-en-1-yl diphosphate reductase: FY030_11710.
- L-Valine <=> 3-Methyl-2-oxobutanoic acid. L-Valine + Pyruvate <=> 3-Methyl-2-oxobutanoic acid + L-Alanine (R01215, EC 2.6.1.66). Catalysed by alanine-synthesizing transaminase: FY030_10965.
- 2-Oxoglutarate <=> Succinyl-CoA. 2 Reduced ferredoxin + Succinyl-CoA + CO2 + 2 H+ <=> 2 Oxidized ferredoxin + 2-Oxoglutarate + CoA (R01197, EC 1.2.7.11, 1.2.7.3). Catalysed by 2-oxoglutarate/2-oxoacid ferredoxin oxidoreductase subunit beta: FY030_12335.
- 2-Oxoglutarate <=> Succinyl-CoA. 2-Oxoglutarate + CoA + NAD+ <=> Succinyl-CoA + CO2 + NADH + H+ (R08549, EC 1.2.1.105). Catalysed by dihydrolipoyl dehydrogenase: lpdA.
- L-Glutamate <=> 2-Oxoglutarate. 2 L-Glutamate + NADP+ <=> L-Glutamine + 2-Oxoglutarate + NADPH + H+ (R00114, EC 1.4.1.13). Catalysed by glutamate synthase (NADPH) large chain: gltB (FY030_08520); glutamate synthase (NADPH) small chain: FY030_08525.
- L-Glutamate <=> L-Glutamyl 5-phosphate. ATP + L-Glutamate <=> ADP + L-Glutamyl 5-phosphate (R00239, EC 2.7.2.11). Catalysed by glutamate 5-kinase: FY030_09540.
- Uroporphyrinogen I <=> Coproporphyrinogen I. Uroporphyrinogen I <=> Coproporphyrinogen I + 4 CO2 (R04972, EC 4.1.1.37). Catalysed by uroporphyrinogen decarboxylase: hemE.
- Coproporphyrinogen III <=> Coproporphyrin III. Coproporphyrinogen III + 3 Oxygen <=> Coproporphyrin III + 3 Hydrogen peroxide (R04178, EC 1.3.3.15). Catalysed by protoporphyrinogen/coproporphyrinogen III oxidase: hemG.
- Protoporphyrin <=> Magnesium protoporphyrin. ATP + Protoporphyrin + Magnesium cation + H2O <=> ADP + Orthophosphate + Magnesium protoporphyrin + 2 H+ (R03877, EC 6.6.1.1). Catalysed by magnesium chelatase subunit D: family.
- Heme <=> Heme O. Heme + H2O + trans,trans-Farnesyl diphosphate <=> Heme O + Diphosphate (R07411, EC 2.5.1.141). Catalysed by heme o synthase: FY030_08435.
- 3-Phospho-D-glycerate <=> 3-Phospho-D-glyceroyl phosphate. ATP + 3-Phospho-D-glycerate <=> ADP + 3-Phospho-D-glyceroyl phosphate (R01512, EC 2.7.2.3). Catalysed by phosphoglycerate kinase: FY030_08480.
- 3-Phospho-D-glycerate <=> 3-Phosphonooxypyruvate. 3-Phospho-D-glycerate + NAD+ <=> 3-Phosphonooxypyruvate + NADH + H+ (R01513, EC 1.1.1.95). Catalysed by D-3-phosphoglycerate dehydrogenase / 2-oxoglutarate reductase: FY030_09575, FY030_14490.
- L-Serine <=> Pyruvate. L-Serine <=> Pyruvate + Ammonia (R00220, EC 4.3.1.17, 4.3.1.19). Catalysed by L-serine dehydratase: FY030_01500; threonine dehydratase: ilvA (FY030_15080).
- L-Serine <=> O-Phospho-L-serine. O-Phospho-L-serine + H2O <=> L-Serine + Orthophosphate (R00582, EC 3.1.3.3). Catalysed by phosphoserine phosphatase: serB (FY030_09855).
- O-Phospho-L-serine <=> 3-Phosphonooxypyruvate. O-Phospho-L-serine + 2-Oxoglutarate <=> 3-Phosphonooxypyruvate + L-Glutamate (R04173, EC 2.6.1.52). Catalysed by phosphoserine aminotransferase: serC (FY030_09570).
- L-Cystathionine <=> L-Homocysteine. L-Cystathionine + H2O <=> L-Homocysteine + Ammonia + Pyruvate (R01286, EC 4.4.1.13). Catalysed by cysteine-S-conjugate beta-lyase: FY030_15370.
- 2-(2'-Methylthio)ethylmalic acid <=> 3-(2'-Methylthio)ethylmalic acid (R08620, EC 4.2.1.170). Catalysed by 3-isopropylmalate/(R)-2-methylmalate dehydratase large subunit: leuC.
- 2-Oxo-5-methylthiopentanoic acid <=> Homomethionine. 2-Oxo-5-methylthiopentanoic acid + L-Amino acid <=> Homomethionine + 2-Oxo acid (R08622, EC 2.6.1.-). Catalysed by branched-chain amino acid aminotransferase: FY030_03270, FY030_07245.
- D-Glycerate <=> 2-Phospho-D-glycerate. D-Glycerate + ATP <=> 2-Phospho-D-glycerate + ADP (R08572, EC 2.7.1.165). Catalysed by glycerate 2-kinase: FY030_05430, FY030_15705.
- 2-Phospho-D-glycerate <=> Phosphoenolpyruvate. 2-Phospho-D-glycerate <=> Phosphoenolpyruvate + H2O (R00658, EC 4.2.1.11). Catalysed by enolase 1/2/3: FY030_02535.
- 2-Phospho-D-glycerate <=> 3-Phospho-D-glycerate (R01518, EC 5.4.2.11). Catalysed by 2,3-bisphosphoglycerate-dependent phosphoglycerate mutase: FY030_13250.
- Ammonia <=> Carbamoyl phosphate. ATP + Ammonia + HCO3- <=> ADP + Carbamoyl phosphate + H2O (R00150, EC 2.7.2.2). Catalysed by carbamate kinase: FY030_02730.
- Ammonia <=> L-Glutamine. L-Glutamine + H2O <=> L-Glutamate + Ammonia (R00256, EC 3.5.1.2, 6.3.5.5). Catalysed by glutaminase: glsA (FY030_07945); carbamoyl-phosphate synthase large subunit: carB; carbamoyl-phosphate synthase small subunit: carA.
- L-Proline <=> (S)-1-Pyrroline-5-carboxylate. L-Proline + NAD+ <=> (S)-1-Pyrroline-5-carboxylate + NADH + H+ (R01248, EC 1.5.1.2). Catalysed by pyrroline-5-carboxylate reductase: FY030_01885.
- L-Proline <=> (S)-1-Pyrroline-5-carboxylate. L-Proline + NADP+ <=> (S)-1-Pyrroline-5-carboxylate + NADPH + H+ (R01251, EC 1.5.1.2). Catalysed by pyrroline-5-carboxylate reductase: FY030_01885.
- L-Proline <=> (S)-1-Pyrroline-5-carboxylate. L-Proline + Quinone <=> (S)-1-Pyrroline-5-carboxylate + Hydroquinone (R01253, EC 1.5.5.2). Catalysed by proline dehydrogenase: FY030_01880.
- ATP + Glycerol <=> ADP + sn-Glycerol 3-phosphate (R00847, EC 2.7.1.30). Catalysed by glycerol kinase: glpK (FY030_09690).
- Links sn-Glycerol 3-phosphate and Glycerol. sn-Glycerol 3-phosphate + H2O <=> Glycerol + Orthophosphate (R00841, EC 3.1.3.21). Catalysed by glycerol-1-phosphatase: FY030_08910.
- Links D-Glyceraldehyde and D-Glycerate. D-Glyceraldehyde + NAD+ + H2O <=> D-Glycerate + NADH + H+ (R01752, EC 1.2.1.3). Catalysed by aldehyde dehydrogenase (NAD+): FY030_06990.
- Phosphatidate <=> CDP-diacylglycerol. CTP + Phosphatidate <=> Diphosphate + CDP-diacylglycerol (R01799, EC 2.7.7.41). Catalysed by phosphatidate cytidylyltransferase: FY030_06300, FY030_09775.
- CDP-diacylglycerol <=> Phosphatidylcholine. CDP-diacylglycerol + Choline <=> CMP + Phosphatidylcholine (R05794, EC 2.7.8.24). Catalysed by phosphatidylcholine synthase: FY030_06860.
- Phosphatidate <=> 1-Acyl-sn-glycerol 3-phosphate. Phosphatidate + CoA <=> 1-Acyl-sn-glycerol 3-phosphate + Acyl-CoA (R02241, EC 2.3.1.51). Catalysed by 1-acyl-sn-glycerol-3-phosphate acyltransferase: FY030_01450, FY030_05535.
- 1,2-Diacyl-sn-glycerol <=> Phosphatidate. ATP + 1,2-Diacyl-sn-glycerol <=> ADP + Phosphatidate (R02240, EC 2.7.1.107). Catalysed by diacylglycerol kinase (ATP): FY030_06115, FY030_07915.
- Links 1,2-Diacyl-sn-glycerol and Sulfoquinovosyldiacylglycerol. UDP-6-sulfoquinovose + 1,2-Diacyl-sn-glycerol <=> Sulfoquinovosyldiacylglycerol + UDP (R06867). Catalysed by sulfoquinovosyltransferase: FY030_12595.
- ADP <=> ATP. ATP + NDP <=> ADP + Nucleoside triphosphate (R00331, EC 2.7.4.6). Catalysed by nucleoside-diphosphate kinase: FY030_03830.
- L-Ornithine <=> L-Glutamate 5-semialdehyde. L-Ornithine + 2-Oxoglutarate <=> L-Glutamate 5-semialdehyde + L-Glutamate (R00667, EC 2.6.1.13). Catalysed by ornithine--oxo-acid transaminase: rocD (FY030_12160).
- L-Glutamate 5-semialdehyde <=> L-Glutamyl 5-phosphate. L-Glutamate 5-semialdehyde + Orthophosphate + NADP+ <=> L-Glutamyl 5-phosphate + NADPH + H+ (R03313, EC 1.2.1.41). Catalysed by glutamate-5-semialdehyde dehydrogenase: FY030_09535.
- sn-Glycerol 3-phosphate <=> Glycerone phosphate. sn-Glycerol 3-phosphate + NAD+ <=> Glycerone phosphate + NADH + H+ (R00842, EC 1.1.1.94). Catalysed by glycerol-3-phosphate dehydrogenase (NAD(P)+): FY030_10035.
- sn-Glycerol 3-phosphate <=> Glycerone phosphate. sn-Glycerol 3-phosphate + NADP+ <=> Glycerone phosphate + NADPH + H+ (R00844, EC 1.1.1.94). Catalysed by glycerol-3-phosphate dehydrogenase (NAD(P)+): FY030_10035.
- sn-Glycerol 3-phosphate <=> Glycerone phosphate. sn-Glycerol 3-phosphate + FAD <=> Glycerone phosphate + FADH2 (R00848, EC 1.1.5.3). Catalysed by glycerol-3-phosphate dehydrogenase: FY030_09685.
- D-Ribulose 5-phosphate <=> D-Xylulose 5-phosphate (R01529, EC 5.1.3.1). Catalysed by ribulose-phosphate 3-epimerase: rpe (FY030_08670).
- 2-Polyprenyl-6-methoxy-1,4-benzoquinone <=> 2-Polyprenyl-3-methyl-6-methoxy-1,4-benzoquinone. 2-Polyprenyl-6-methoxy-1,4-benzoquinone + S-Adenosyl-L-methionine <=> 2-Polyprenyl-3-methyl-6-methoxy-1,4-benzoquinone + S-Adenosyl-L-homocysteine (R08774). Catalysed by demethylmenaquinone methyltransferase / 2-methoxy-6-polyprenyl-1,4-benzoquinol methylase: FY030_12470.
- D-Fructose 6-phosphate <=> D-Fructose 1,6-bisphosphate. ATP + D-Fructose 6-phosphate <=> ADP + D-Fructose 1,6-bisphosphate (R00756, EC 2.7.1.11). Catalysed by 6-phosphofructokinase 1: FY030_11780; ATP-dependent phosphofructokinase / diphosphate-dependent phosphofructokinase: FY030_15075, FY030_15835.
- D-Fructose 1,6-bisphosphate <=> Glycerone phosphate + D-Glyceraldehyde 3-phosphate (R01068, EC 4.1.2.13). Catalysed by fructose-bisphosphate aldolase, class II: fbaA (FY030_01360).
- D-Glyceraldehyde 3-phosphate <=> Glycerone phosphate (R01015, EC 5.3.1.1). Catalysed by triosephosphate isomerase (TIM): FY030_08475.
- D-Glyceraldehyde 3-phosphate <=> 3-Phospho-D-glyceroyl phosphate. D-Glyceraldehyde 3-phosphate + Orthophosphate + NAD+ <=> 3-Phospho-D-glyceroyl phosphate + NADH + H+ (R01061, EC 1.2.1.12). Catalysed by glyceraldehyde 3-phosphate dehydrogenase (phosphorylating): gap (FY030_08485).
- D-Glyceraldehyde 3-phosphate + D-Fructose 6-phosphate <=> D-Erythrose 4-phosphate + D-Xylulose 5-phosphate. D-Fructose 6-phosphate + D-Glyceraldehyde 3-phosphate <=> D-Erythrose 4-phosphate + D-Xylulose 5-phosphate (R01067, EC 2.2.1.1). Catalysed by transketolase: FY030_08440.
- D-Glyceraldehyde 3-phosphate + Sedoheptulose 7-phosphate <=> D-Xylulose 5-phosphate + D-Ribose 5-phosphate. Sedoheptulose 7-phosphate + D-Glyceraldehyde 3-phosphate <=> D-Ribose 5-phosphate + D-Xylulose 5-phosphate (R01641, EC 2.2.1.1). Catalysed by transketolase: FY030_08440.
- D-Ribose 5-phosphate <=> 5-Phospho-alpha-D-ribose 1-diphosphate. ATP + D-Ribose 5-phosphate <=> AMP + 5-Phospho-alpha-D-ribose 1-diphosphate (R01049, EC 2.7.6.1). Catalysed by ribose-phosphate pyrophosphokinase: FY030_02460.
- D-Ribose 5-phosphate <=> D-Ribulose 5-phosphate (R01056, EC 5.3.1.6). Catalysed by ribose 5-phosphate isomerase B: FY030_03695.
- D-Glyceraldehyde 3-phosphate + Sedoheptulose 7-phosphate <=> D-Erythrose 4-phosphate + D-Fructose 6-phosphate. Sedoheptulose 7-phosphate + D-Glyceraldehyde 3-phosphate <=> D-Erythrose 4-phosphate + D-Fructose 6-phosphate (R08575, EC 2.2.1.2). Catalysed by transaldolase: tal (FY030_08445).
- D-Fructose 6-phosphate <=> D-Fructose 1,6-bisphosphate. D-Fructose 1,6-bisphosphate + H2O <=> D-Fructose 6-phosphate + Orthophosphate (R00762, EC 3.1.3.11). Catalysed by fructose-1,6-bisphosphatase II: glpX (FY030_11740).
- D-Fructose 6-phosphate <=> D-Fructose 1,6-bisphosphate. Diphosphate + D-Fructose 6-phosphate <=> Orthophosphate + D-Fructose 1,6-bisphosphate (R00764, EC 2.7.1.90). Catalysed by ATP-dependent phosphofructokinase / diphosphate-dependent phosphofructokinase: FY030_15075, FY030_15835.
- 2-Oxoadipate <=> Glutaryl-CoA. 2-Oxoadipate + CoA + NAD+ <=> Glutaryl-CoA + CO2 + NADH + H+ (R01933, EC 1.2.1.-). Catalysed by dihydrolipoyl dehydrogenase: lpdA.
- Glutaryl-CoA <=> Crotonoyl-CoA. Glutaryl-CoA + Electron-transferring flavoprotein <=> Crotonoyl-CoA + Reduced electron-transferring flavoprotein + CO2 (R02488, EC 1.3.8.6). Catalysed by glutaryl-CoA dehydrogenase: FY030_05820.
- N6-(L-1,3-Dicarboxypropyl)-L-lysine <=> L-Lysine. N6-(L-1,3-Dicarboxypropyl)-L-lysine + NAD+ + H2O <=> L-Lysine + 2-Oxoglutarate + NADH + H+ (R00715, EC 1.5.1.7). Catalysed by saccharopine dehydrogenase (NAD+, L-lysine forming): FY030_15380.
- Indole <=> L-Tryptophan. L-Serine + Indole <=> L-Tryptophan + H2O (R00674, EC 4.2.1.20). Catalysed by tryptophan synthase alpha chain: FY030_08625; tryptophan synthase beta chain: trpB.
- L-Arginine <=> L-Citrulline. L-Arginine + H2O <=> L-Citrulline + Ammonia (R00552, EC 3.5.3.6). Catalysed by arginine deiminase: FY030_13810.
- Propanoyl-CoA <=> (S)-Methylmalonyl-CoA. ATP + Propanoyl-CoA + HCO3- <=> ADP + Orthophosphate + (S)-Methylmalonyl-CoA (R01859, EC 6.4.1.3). Catalysed by acetyl-CoA/propionyl-CoA/long-chain acyl-CoA carboxylase, biotin carboxylase, biotin carboxyl carrier protein: FY030_10630; propionyl-CoA/long-chain acyl-CoA carboxylase carboxyl transferase subunit: FY030_03975; acyl-CoA carboxylase epsilon subunit: FY030_03970.
- Prephenate <=> 3-(4-Hydroxyphenyl)pyruvate. Prephenate + NAD+ <=> 3-(4-Hydroxyphenyl)pyruvate + CO2 + NADH + H+ (R01728, EC 1.3.1.12). Catalysed by chorismate mutase / prephenate dehydrogenase: tyrA.
- Isocitrate <=> Oxalosuccinate. Isocitrate + NADP+ <=> Oxalosuccinate + NADPH + H+ (R01899, EC 1.1.1.42). Catalysed by isocitrate dehydrogenase: FY030_11615.
- Oxalosuccinate <=> 2-Oxoglutarate. Oxalosuccinate <=> 2-Oxoglutarate + CO2 (R00268, EC 1.1.1.42). Catalysed by isocitrate dehydrogenase: FY030_11615.
- (S)-Malate <=> Fumarate. (S)-Malate <=> Fumarate + H2O (R01082, EC 4.2.1.2). Catalysed by fumarate hydratase, class II: fumC (FY030_09425).
- alpha-D-Glucose 6-phosphate <=> beta-D-Glucose 6-phosphate (R02739, EC 5.1.3.15, 5.3.1.9). Catalysed by glucose-6-phosphate 1-epimerase: FY030_07815; glucose-6-phosphate isomerase: FY030_08450; glucose-6-phosphate isomerase, archaeal: FY030_14500; glucose/mannose-6-phosphate isomerase: FY030_04115.
- beta-D-Glucose 6-phosphate <=> D-Glucono-1,5-lactone 6-phosphate. beta-D-Glucose 6-phosphate + NADP+ <=> D-Glucono-1,5-lactone 6-phosphate + NADPH + H+ (R02736, EC 1.1.1.363, 1.1.1.49). Catalysed by glucose-6-phosphate 1-dehydrogenase: FY030_08455, FY030_15045.
- D-Glucono-1,5-lactone 6-phosphate <=> 6-Phospho-D-gluconate. D-Glucono-1,5-lactone 6-phosphate + H2O <=> 6-Phospho-D-gluconate (R02035, EC 3.1.1.31). Catalysed by 6-phosphogluconolactonase: FY030_08175.
- 6-Phospho-D-gluconate <=> D-Ribulose 5-phosphate. 6-Phospho-D-gluconate + NADP+ <=> D-Ribulose 5-phosphate + CO2 + NADPH + H+ (R01528, EC 1.1.1.44). Catalysed by 6-phosphogluconate dehydrogenase: gnd (FY030_00015).
- 6-Phospho-D-gluconate <=> D-Ribulose 5-phosphate. 6-Phospho-D-gluconate + NAD+ <=> D-Ribulose 5-phosphate + CO2 + NADH + H+ (R10221, EC 1.1.1.343). Catalysed by 6-phosphogluconate dehydrogenase: gnd.
- beta-D-Glucose 6-phosphate <=> D-Glucono-1,5-lactone 6-phosphate. beta-D-Glucose 6-phosphate + NAD+ <=> D-Glucono-1,5-lactone 6-phosphate + NADH + H+ (R10907, EC 1.1.1.363, 1.1.1.388). Catalysed by glucose-6-phosphate 1-dehydrogenase: FY030_08455, FY030_15045; NAD+ dependent glucose-6-phosphate dehydrogenase: FY030_05825.
- alpha-D-Glucose 6-phosphate <=> beta-D-Fructose 6-phosphate (R02740, EC 5.3.1.9). Catalysed by glucose-6-phosphate isomerase: FY030_08450; glucose-6-phosphate isomerase, archaeal: FY030_14500; glucose/mannose-6-phosphate isomerase: FY030_04115.
- alpha-D-Glucose 6-phosphate <=> D-Fructose 6-phosphate (R13199, EC 5.3.1.9). Catalysed by glucose-6-phosphate isomerase: FY030_08450; glucose-6-phosphate isomerase, archaeal: FY030_14500; glucose/mannose-6-phosphate isomerase: FY030_04115.
- D-Glucose 6-phosphate <=> D-Glucose. ATP + D-Glucose <=> ADP + D-Glucose 6-phosphate (R00299, EC 2.7.1.2). Catalysed by glucokinase: FY030_05515, FY030_05520.
- D-Gluconic acid <=> 6-Phospho-D-gluconate. ATP + D-Gluconic acid <=> ADP + 6-Phospho-D-gluconate (R01737, EC 2.7.1.12). Catalysed by gluconokinase: FY030_14910; gluconokinase: FY030_12495.
- D-Glucose 6-phosphate <=> D-Fructose 6-phosphate (R00771, EC 5.3.1.9). Catalysed by glucose-6-phosphate isomerase: FY030_08450; glucose-6-phosphate isomerase, archaeal: FY030_14500; glucose/mannose-6-phosphate isomerase: FY030_04115.
- D-Glucose 6-phosphate <=> 1D-myo-Inositol 3-phosphate (R07324, EC 5.5.1.4). Catalysed by myo-inositol-1-phosphate synthase: FY030_16115.
- 1D-myo-Inositol 3-phosphate <=> myo-Inositol. 1D-myo-Inositol 3-phosphate + H2O <=> myo-Inositol + Orthophosphate (R01187, EC 3.1.3.25). Catalysed by myo-inositol-1(or 4)-monophosphatase: FY030_06025.
- Starch <=> D-Glucose 1-phosphate. Starch + Orthophosphate <=> Amylose + D-Glucose 1-phosphate (R02111, EC 2.4.1.1). Catalysed by glycogen phosphorylase: FY030_14925; 4-alpha-glucanotransferase: malQ (FY030_03680).
- Starch <=> Maltose + Dextrin. Starch <=> Dextrin + Maltose (R02112, EC 3.2.1.1, 3.2.1.133). Catalysed by cyclomaltodextrinase / maltogenic alpha-amylase / neopullulanase: FY030_15640; maltose alpha-D-glucosyltransferase / alpha-amylase: treS (FY030_03135).
- Maltodextrin <=> Maltose. Maltodextrin + H2O <=> Maltose (R11262, EC 3.2.1.1, 3.2.1.133). Catalysed by cyclomaltodextrinase / maltogenic alpha-amylase / neopullulanase: FY030_15640; maltose alpha-D-glucosyltransferase / alpha-amylase: treS.
- alpha,alpha-Trehalose <=> D-Glucose. alpha,alpha-Trehalose + Orthophosphate <=> D-Glucose + beta-D-Glucose 1-phosphate (R02727, EC 2.4.1.64). Catalysed by alpha,alpha-trehalose phosphorylase: FY030_04410, FY030_12540.
- L-Homoserine <=> O-Succinyl-L-homoserine. Succinyl-CoA + L-Homoserine <=> CoA + O-Succinyl-L-homoserine (R01777, EC 2.3.1.46). Catalysed by homoserine O-acetyltransferase/O-succinyltransferase: FY030_11280, FY030_13725.
- O-Succinyl-L-homoserine <=> Succinate + L-Cystathionine. O-Succinyl-L-homoserine + L-Cysteine <=> L-Cystathionine + Succinate (R03260, EC 2.5.1.48). Catalysed by cystathionine gamma-synthase: FY030_15005.
- Succinate <=> Succinyl-CoA. ATP + Succinate + CoA <=> ADP + Orthophosphate + Succinyl-CoA (R00405, EC 6.2.1.5). Catalysed by succinyl-CoA synthetase alpha subunit: sucD (FY030_10825); succinyl-CoA synthetase beta subunit: sucC (FY030_10830).
- Succinate <=> Fumarate. Quinone + Succinate <=> Hydroquinone + Fumarate (R02164, EC 1.3.5.1). Catalysed by succinate dehydrogenase flavoprotein subunit: FY030_02340; succinate dehydrogenase iron-sulfur subunit: FY030_02345; succinate dehydrogenase cytochrome b subunit: FY030_02335.
- L-Threonine <=> Glycine. L-Threonine <=> Glycine + Acetaldehyde (R00751, EC 4.1.2.48). Catalysed by threonine aldolase: FY030_05545.
- L-Threonine <=> 2-Oxobutanoate. L-Threonine <=> 2-Oxobutanoate + Ammonia (R00996, EC 4.3.1.19). Catalysed by threonine dehydratase: ilvA.
- gamma-Carotene <=> Chlorobactene. gamma-Carotene + 2 Acceptor <=> Chlorobactene + 2 Reduced acceptor (R07541, EC 1.3.99.39). Catalysed by carotenoid phi-ring synthase / carotenoid chi-ring synthase: FY030_00370.
- Fe-coproporphyrin III <=> Coproporphyrin III. Fe-coproporphyrin III + 2 H+ <=> Coproporphyrin III + Fe2+ (R11329, EC 4.99.1.9). Catalysed by protoporphyrin/coproporphyrin ferrochelatase: FY030_06020.
- Aminofructose 6-phosphate <=> Iminoerythrose 4-phosphate. Aminofructose 6-phosphate + D-Ribose 5-phosphate <=> Iminoerythrose 4-phosphate + Sedoheptulose 7-phosphate (R06590, EC 2.2.1.1). Catalysed by transketolase: FY030_08440.
- AMP <=> ADP. ATP + AMP <=> 2 ADP (R00127, EC 2.7.4.3). Catalysed by adenylate kinase: FY030_11850.
- IMP <=> 1-(5'-Phosphoribosyl)-5-formamido-4-imidazolecarboxamide. IMP + H2O <=> 1-(5'-Phosphoribosyl)-5-formamido-4-imidazolecarboxamide (R01127, EC 3.5.4.10). Catalysed by phosphoribosylaminoimidazolecarboxamide formyltransferase / IMP cyclohydrolase: purH (FY030_10805).
- IMP <=> Xanthosine 5'-phosphate. IMP + NAD+ + H2O <=> Xanthosine 5'-phosphate + NADH + H+ (R01130, EC 1.1.1.205). Catalysed by IMP dehydrogenase: FY030_10890, guaB (FY030_10895).
- Xanthosine 5'-phosphate <=> Xanthine. Xanthosine 5'-phosphate + Diphosphate <=> Xanthine + 5-Phospho-alpha-D-ribose 1-diphosphate (R02142, EC 2.4.2.8). Catalysed by hypoxanthine phosphoribosyltransferase: hpt (FY030_01730).
- Xanthosine 5'-phosphate <=> Xanthosine. Xanthosine 5'-phosphate + H2O <=> Xanthosine + Orthophosphate (R02719, EC 3.1.3.5). Catalysed by 5'-nucleotidase: FY030_00560.
- Xanthosine <=> Xanthine. Xanthosine + Orthophosphate <=> Xanthine + alpha-D-Ribose 1-phosphate (R02297, EC 2.4.2.1). Catalysed by purine-nucleoside phosphorylase: FY030_10640; purine-nucleoside phosphorylase: deoD (FY030_01020).
- (S)-Lactate <=> Pyruvate. (S)-Lactate + NAD+ <=> Pyruvate + NADH + H+ (R00703, EC 1.1.1.27). Catalysed by L-lactate dehydrogenase: FY030_05240.
- Ethanol <=> Acetaldehyde. Ethanol + NAD+ <=> Acetaldehyde + NADH + H+ (R00754, EC 1.1.1.1). Catalysed by alcohol dehydrogenase, propanol-preferring: FY030_04600.
- 5-Phosphoribosylamine <=> 5-Phospho-alpha-D-ribose 1-diphosphate. 5-Phosphoribosylamine + Diphosphate + L-Glutamate <=> L-Glutamine + 5-Phospho-alpha-D-ribose 1-diphosphate + H2O (R01072, EC 2.4.2.14). Catalysed by amidophosphoribosyltransferase: FY030_13790.
- L-Leucine <=> 4-Methyl-2-oxopentanoate. L-Leucine + 2-Oxoglutarate <=> 4-Methyl-2-oxopentanoate + L-Glutamate (R01090, EC 2.6.1.42). Catalysed by branched-chain amino acid aminotransferase: FY030_03270, FY030_07245.
- Butanoyl-CoA <=> Crotonoyl-CoA. Butanoyl-CoA + FAD <=> FADH2 + Crotonoyl-CoA (R01175, EC 1.3.3.6). Catalysed by acyl-CoA oxidase: FY030_12140.
- beta-D-Glucose <=> beta-D-Glucose 6-phosphate. ATP + beta-D-Glucose <=> ADP + beta-D-Glucose 6-phosphate (R01600, EC 2.7.1.2). Catalysed by glucokinase: FY030_05515, FY030_05520.
- beta-D-Glucose <=> beta-D-Glucose 6-phosphate. Polyphosphate + beta-D-Glucose <=> Polyphosphate + beta-D-Glucose 6-phosphate (R02187, EC 2.7.1.63). Catalysed by polyphosphate glucokinase: FY030_09060.
- Apo-[acyl-carrier protein] <=> Acyl-carrier protein. CoA + Apo-[acyl-carrier protein] <=> Adenosine 3',5'-bisphosphate + Acyl-carrier protein (R01625, EC 2.7.8.7). Catalysed by holo-[acyl-carrier protein] synthase: FY030_02700.
- alpha-D-Glucose <=> alpha-D-Glucose 6-phosphate. ATP + alpha-D-Glucose <=> ADP + alpha-D-Glucose 6-phosphate (R01786, EC 2.7.1.2). Catalysed by glucokinase: FY030_05515, FY030_05520.
- alpha-D-Glucose <=> alpha-D-Glucose 6-phosphate. Polyphosphate + alpha-D-Glucose <=> Polyphosphate + alpha-D-Glucose 6-phosphate (R02189, EC 2.7.1.63). Catalysed by polyphosphate glucokinase: FY030_09060.
- Prunasin <=> Mandelonitrile. Prunasin + H2O <=> Mandelonitrile + D-Glucose (R02558, EC 3.2.1.21). Catalysed by beta-glucosidase: FY030_06850.
- Prunasin <=> Amygdalin. Prunasin + D-Glucose <=> Amygdalin + H2O (R02985, EC 3.2.1.21). Catalysed by beta-glucosidase: FY030_06850.
- (S)-3-Hydroxybutanoyl-CoA <=> Crotonoyl-CoA. (S)-3-Hydroxybutanoyl-CoA <=> Crotonoyl-CoA + H2O (R03026, EC 4.2.1.17). Catalysed by enoyl-CoA hydratase: FY030_03155.
- (S)-2-Methylbutanoyl-CoA <=> 2-Methylbut-2-enoyl-CoA. (S)-2-Methylbutanoyl-CoA + Acceptor <=> 2-Methylbut-2-enoyl-CoA + Reduced acceptor (R03172, EC 1.3.8.5). Catalysed by short-chain 2-methylacyl-CoA dehydrogenase: FY030_10620.
- Links (S)-2-Methylbutanoyl-CoA and CoA. (S)-2-Methylbutanoyl-CoA + Enzyme N6-(dihydrolipoyl)lysine <=> CoA + [Dihydrolipoyllysine-residue (2-methylpropanoyl)transferase] S-(2-methylbutanoyl)dihydrolipoyllysine (R03174, EC 2.3.1.168). Catalysed by 2-oxoisovalerate dehydrogenase E2 component (dihydrolipoyl transacylase): FY030_14135, FY030_14820.
- 5-Phosphoribosylamine <=> 5'-Phosphoribosylglycinamide. ATP + 5-Phosphoribosylamine + Glycine <=> ADP + Orthophosphate + 5'-Phosphoribosylglycinamide (R04144, EC 6.3.4.13). Catalysed by phosphoribosylamine---glycine ligase: purD (FY030_01420).
- 5'-Phosphoribosylglycinamide <=> 5'-Phosphoribosyl-N-formylglycinamide. 10-Formyltetrahydrofolate + 5'-Phosphoribosylglycinamide <=> Tetrahydrofolate + 5'-Phosphoribosyl-N-formylglycinamide (R04325, EC 2.1.2.2). Catalysed by phosphoribosylglycinamide formyltransferase 1: FY030_10815.
- 5'-Phosphoribosyl-N-formylglycinamide <=> 2-(Formamido)-N1-(5'-phosphoribosyl)acetamidine. ATP + 5'-Phosphoribosyl-N-formylglycinamide + L-Glutamine + H2O <=> ADP + Orthophosphate + 2-(Formamido)-N1-(5'-phosphoribosyl)acetamidine + L-Glutamate (R04463, EC 6.3.5.3). Catalysed by phosphoribosylformylglycinamidine synthase: purL (FY030_01410).
- 2-(Formamido)-N1-(5'-phosphoribosyl)acetamidine <=> Aminoimidazole ribotide. ATP + 2-(Formamido)-N1-(5'-phosphoribosyl)acetamidine <=> ADP + Orthophosphate + Aminoimidazole ribotide (R04208, EC 6.3.3.1). Catalysed by phosphoribosylformylglycinamidine cyclo-ligase: FY030_13780.
- Aminoimidazole ribotide <=> 5-Carboxyamino-1-(5-phospho-D-ribosyl)imidazole. ATP + Aminoimidazole ribotide + HCO3- <=> ADP + Orthophosphate + 5-Carboxyamino-1-(5-phospho-D-ribosyl)imidazole (R07404, EC 6.3.4.18). Catalysed by 5-(carboxyamino)imidazole ribonucleotide synthase: FY030_04005.
- 5-Carboxyamino-1-(5-phospho-D-ribosyl)imidazole <=> 1-(5-Phospho-D-ribosyl)-5-amino-4-imidazolecarboxylate (R07405, EC 5.4.99.18). Catalysed by 5-(carboxyamino)imidazole ribonucleotide mutase: purE (FY030_04010).
- 1-(5'-Phosphoribosyl)-5-amino-4-(N-succinocarboxamide)-imidazole <=> 1-(5'-Phosphoribosyl)-5-amino-4-imidazolecarboxamide. 1-(5'-Phosphoribosyl)-5-amino-4-(N-succinocarboxamide)-imidazole <=> Fumarate + 1-(5'-Phosphoribosyl)-5-amino-4-imidazolecarboxamide (R04559, EC 4.3.2.2). Catalysed by adenylosuccinate lyase: purB (FY030_00955).
- 1-(5'-Phosphoribosyl)-5-amino-4-imidazolecarboxamide <=> 1-(5'-Phosphoribosyl)-5-formamido-4-imidazolecarboxamide. 10-Formyltetrahydrofolate + 1-(5'-Phosphoribosyl)-5-amino-4-imidazolecarboxamide <=> Tetrahydrofolate + 1-(5'-Phosphoribosyl)-5-formamido-4-imidazolecarboxamide (R04560, EC 2.1.2.3). Catalysed by phosphoribosylaminoimidazolecarboxamide formyltransferase / IMP cyclohydrolase: purH.
- (2S,3S)-3-Hydroxy-2-methylbutanoyl-CoA <=> 2-Methylbut-2-enoyl-CoA. (2S,3S)-3-Hydroxy-2-methylbutanoyl-CoA <=> 2-Methylbut-2-enoyl-CoA + H2O (R04204, EC 4.2.1.17). Catalysed by enoyl-CoA hydratase: FY030_03155.
- 2-Octaprenyl-6-methoxy-1,4-benzoquinone <=> 2-Octaprenyl-3-methyl-6-methoxy-1,4-benzoquinone. 2-Octaprenyl-6-methoxy-1,4-benzoquinone + S-Adenosyl-L-methionine <=> 2-Octaprenyl-3-methyl-6-methoxy-1,4-benzoquinone + S-Adenosyl-L-homocysteine (R04990). Catalysed by demethylmenaquinone methyltransferase / 2-methoxy-6-polyprenyl-1,4-benzoquinol methylase: FY030_12470.
- Very-long-chain acyl-CoA <=> Very-long-chain alpha-carboxyacyl-CoA. ATP + Very-long-chain acyl-CoA + HCO3- <=> ADP + Orthophosphate + Very-long-chain alpha-carboxyacyl-CoA (R13256, EC 6.4.1.-). Catalysed by acetyl-CoA/propionyl-CoA/long-chain acyl-CoA carboxylase, biotin carboxylase, biotin carboxyl carrier protein: FY030_10630; propionyl-CoA/long-chain acyl-CoA carboxylase carboxyl transferase subunit: FY030_03975; acyl-CoA carboxylase epsilon subunit: FY030_03970.
- Links Very-long-chain acyl-[acyl-carrier protein] and Very-long-chain trans-2-enoyl-[acyl-carrier protein]. Very-long-chain acyl-[acyl-carrier protein] + NAD+ <=> Very-long-chain trans-2-enoyl-[acyl-carrier protein] + NADH + H+ (R13265, EC 1.3.1.118). Catalysed by meromycolic acid enoyl-[acyl-carrier protein] reductase: fabI.
- UDP-glucose <=> D-Glucose 1-phosphate. UTP + D-Glucose 1-phosphate <=> Diphosphate + UDP-glucose (R00289, EC 2.7.7.9). Catalysed by UTP--glucose-1-phosphate uridylyltransferase: FY030_05665.
- UDP-glucose <=> Amylose. UDP-glucose + Amylose <=> UDP + Amylose (R00292, EC 2.4.1.11). Catalysed by glycogen synthase: FY030_16095.
- D-Fructose <=> D-Fructose 6-phosphate. ATP + D-Fructose <=> ADP + D-Fructose 6-phosphate (R00760, EC 2.7.1.4). Catalysed by fructokinase: FY030_11745.
- Sucrose <=> D-Fructose. Sucrose + H2O <=> D-Fructose + D-Glucose (R00801, EC 3.2.1.20). Catalysed by alpha-glucosidase: FY030_03660.
- UDP-glucose <=> alpha,alpha'-Trehalose 6-phosphate. UDP-glucose + alpha-D-Glucose 6-phosphate <=> UDP + alpha,alpha'-Trehalose 6-phosphate (R02737, EC 2.4.1.15). Catalysed by trehalose 6-phosphate synthase: FY030_13110.
- alpha,alpha'-Trehalose 6-phosphate <=> alpha,alpha-Trehalose. alpha,alpha'-Trehalose 6-phosphate + H2O <=> alpha,alpha-Trehalose + Orthophosphate (R02778, EC 3.1.3.12). Catalysed by trehalose 6-phosphate phosphatase: otsB (FY030_13115).
- (S)-3-Methyl-2-oxopentanoic acid + Enzyme N6-(lipoyl)lysine <=> [Dihydrolipoyllysine-residue (2-methylpropanoyl)transferase] S-(2-methylbutanoyl)dihydrolipoyllysine + CO2 (R04225, EC 1.2.4.4). Catalysed by 2-oxoisovalerate dehydrogenase E1 component subunit alpha: pdhA (FY030_14145), pdhA (FY030_14810); 2-oxoisovalerate dehydrogenase E1 component subunit beta: FY030_14140, FY030_14815.
- Prephytoene diphosphate <=> all-trans-Phytoene + Diphosphate (R07270, EC 2.5.1.32). Catalysed by 15-cis-phytoene synthase: FY030_00350.
- Enzyme N6-(dihydrolipoyl)lysine + NAD+ <=> Enzyme N6-(lipoyl)lysine + NADH + H+ (R07618, EC 1.8.1.4). Catalysed by dihydrolipoyl dehydrogenase: lpdA.
- Long-chain acyl-[acyl-carrier protein] + NAD+ <=> Long-chain trans-2-enoyl-[acyl-carrier protein] + NADH + H+ (R13261, EC 1.3.1.118). Catalysed by meromycolic acid enoyl-[acyl-carrier protein] reductase: fabI.

[Other genes on the map]
- FY030_05690: isopenicillin acyltransferase [K19200]

[Modules complete in this genome]
- Valine/isoleucine biosynthesis, pyruvate => valine / 2-oxobutanoate => isoleucine (M00019)
- Cysteine biosynthesis, serine => cysteine (M00021)
- Histidine biosynthesis, PRPP => histidine (M00026)
- Glyoxylate cycle (M00012)
- Lycopene biosynthesis, geranylgeranyl-PP => lycopene (M00097)
- dTDP-L-Rha biosynthesis, Glc-1P => dTDP-L-Rha (M00793)

[Related pathways]
- Glycolysis / Gluconeogenesis; Citrate cycle (TCA cycle); Pentose phosphate pathway; Ascorbate and aldarate metabolism; Ubiquinone and other terpenoid-quinone biosynthesis; Arginine biosynthesis; Purine metabolism; Alanine, aspartate and glutamate metabolism; Glycine, serine and threonine metabolism; Monobactam biosynthesis; Cysteine and methionine metabolism; Valine, leucine and isoleucine degradation; Valine, leucine and isoleucine biosynthesis; Lysine biosynthesis; Penicillin and cephalosporin biosynthesis; Carbapenem biosynthesis; Histidine metabolism; Tryptophan metabolism; Phenylalanine, tyrosine and tryptophan biosynthesis; Novobiocin biosynthesis; Cyanoamino acid metabolism; Starch and sucrose metabolism; Streptomycin biosynthesis; Polyketide sugar unit biosynthesis; Acarbose and validamycin biosynthesis; Glycerophospholipid metabolism; alpha-Linolenic acid metabolism; Glyoxylate and dicarboxylate metabolism; Butanoate metabolism; Riboflavin metabolism; Pantothenate and CoA biosynthesis; Porphyrin metabolism; Terpenoid backbone biosynthesis; Carotenoid biosynthesis; Biosynthesis of various plant secondary metabolites
